Lactobacillus plantarum strain K35 (Tjmoutinho/Lactobacillus): Propanoate metabolism
Organism: Lactiplantibacillus plantarum
8 reactions and 15 genes.
The model file names no subsystems; reactions are grouped by the subsystem or pathway that their identifiers have in BiGG, VMH, KEGG or MetaCyc, so a group may be only a fragment of its pathway.

reaction | equation | compartment | EC | gene rule | PMID
(S)-2-Methyl-3-oxopropanoyl-CoA:pyruvate carboxyltransferase | Pyruvate + D-methylmalonyl-CoA ⇌ Oxaloacetate + Propionyl-CoA | cytosol | 2.1.3.1 | 1590_._326_._peg_._1540 | -
Malonyl-CoA:pyruvate carboxytransferase | Pyruvate + Malonyl-CoA ⇌ Acetyl-CoA + Oxaloacetate | cytosol | 2.1.3.1 | 1590_._326_._peg_._1540 | -
propanoyl-CoA:formate C-propanoyltransferase | CoA + 2-Oxobutyrate ⇌ Formate + Propionyl-CoA | cytosol | 2.3.1.-, 2.3.1.54 | 1590_._326_._peg_._1459 or 1590_._326_._peg_._1789 | -
propanoyl-CoA:phosphate propanoyltransferase | Phosphate + Propionyl-CoA ⇌ CoA + Propionyl phosphate | cytosol | 2.3.1.-, 2.3.1.222, 2.3.1.8 | 1590_._326_._peg_._686 | -
ATP:propanoate phosphotransferase | ATP + Propionate ⇌ ADP + Propionyl phosphate | cytosol | 2.7.2.1, 2.7.2.15 | 1590_._326_._peg_._1556 or 1590_._326_._peg_._2934 or 1590_._326_._peg_._517 | -
3-oxopropanoate:NADP+ oxidoreductase (CoA-malonylating) | NADP + CoA + 3-Oxopropanoate ⇌ NADPH + H+ + Malonyl-CoA | cytosol | 1.2.1.-, 1.2.1.18, 1.2.1.75 | 1590_._326_._peg_._1436 | -
Propane-1,3-diol:NAD+ 1-oxidoreductase | NADH + H+ + Propanal ⇌ NAD + Optal | cytosol | 1.1.1.1, 1.1.1.202 | 1590_._326_._peg_._3303 | -
2-Hydroxybutyrate:NAD+ oxidoreductase | NAD + 2-Hydroxybutyrate ⇌ NADH + H+ + 2-Oxobutyrate | cytosol | 1.1.1.27 | 1590_._326_._peg_._1012 or 1590_._326_._peg_._1200 or 1590_._326_._peg_._1311 or 1590_._326_._peg_._1709 or 1590_._326_._peg_._2212 or 1590_._326_._peg_._2969 | -